One subsystem of SRR9222184.asm1 (Gibbons-Lab/2021_microbiome_course_data), a genome-scale metabolic model of an organism or community that the file does not name: 179 reactions and 161 genes (part 2 of 2).
The model file names no subsystems; reactions are grouped by the subsystem or pathway that their identifiers have in BiGG, VMH, KEGG or MetaCyc, so a group may be only a fragment of its pathway.

reaction | equation | compartment | EC | gene rule | PMID
L-leucine transport in via sodium symport | L-Leucine [periplasm] + Sodium [periplasm] ⇌ L-Leucine [cytosol] + Sodium [cytosol] | several | - | k79_9_82 | -
L leucine reversible transport via proton symport | H+ [extracellular space] + L-Leucine [extracellular space] → H+ [cytosol] + L-Leucine [cytosol] | several | - | k79_9_82 | -
Laminoribiose transport via ABC-transporter | ATP [cytosol] + H2O [cytosol] + Laminaribiose [extracellular space] → ADP [cytosol] + H+ [cytosol] + Laminaribiose [cytosol] + Phosphate [cytosol] | several | - | k79_17_1 and k79_17_2 | -
MALTHPabc | ATP [cytosol] + H2O [cytosol] + Maltoheptaose [extracellular space] → ADP [cytosol] + H+ [cytosol] + Maltoheptaose [cytosol] + Phosphate [cytosol] | several | - | k79_17_46 and k79_18_3 | -
Maltohexaose transport via ABC system | ATP [cytosol] + H2O [cytosol] + Maltohexaose [extracellular space] → ADP [cytosol] + H+ [cytosol] + Maltohexaose [cytosol] + Phosphate [cytosol] | several | - | k79_17_1 and k79_17_2 and k79_18_3 | -
Maltotriose transport via ABC system | ATP [cytosol] + H2O [cytosol] + Maltotriose [extracellular space] → ADP [cytosol] + H+ [cytosol] + Maltotriose [cytosol] + Phosphate [cytosol] | several | 3.6.3 | k79_17_2 or (k79_17_1 and k79_17_2) or (k79_17_1 and k79_17_2 and k79_18_3) | -
Maltose transport via ABC system | ATP [cytosol] + H2O [cytosol] + Maltose [extracellular space] → ADP [cytosol] + H+ [cytosol] + Maltose [cytosol] + Phosphate [cytosol] | several | 3.6.3.19 | k79_17_2 or k79_18_3 or (k79_17_1 and k79_17_2) or (k79_17_45 and k79_17_46) or (k79_17_45 and k79_38_44) or (k79_17_46 and k79_18_3) or (k79_17_44 and k79_17_45 and k79_17_46 and k79_18_3) | -
Maltose transport via PEP:Pyr PTS | Maltose [extracellular space] + Phosphoenolpyruvate [cytosol] → Maltose 6'-phosphate [cytosol] + Pyruvate [cytosol] | several | - | (k79_101_19 and k79_101_20) or (k79_101_21 and k79_101_22) or (k79_101_19 and k79_101_21 and k79_101_22 and k79_126_74) | -
Malate HNa lactate antiporter | 2 H+ [extracellular space] + L-Lactate [cytosol] + L-Malate [extracellular space] + Sodium [cytosol] → 2 H+ [cytosol] + L-Lactate [extracellular space] + L-Malate [cytosol] + Sodium [extracellular space] | several | - | k79_96_16 | -
L malate reversible transport via proton symport | H+ [extracellular space] + L-Malate [extracellular space] → H+ [cytosol] + L-Malate [cytosol] | several | - | k79_100_33 | -
Mannobiose transport via ABC transporter | ATP [cytosol] + H2O [cytosol] + Mannobiose (beta-1,4) [extracellular space] → ADP [cytosol] + H+ [cytosol] + Mannobiose (beta-1,4) [cytosol] + Phosphate [cytosol] | several | - | k79_101_77 | -
Mannotriose transport via ABC transporter | ATP [cytosol] + H2O [cytosol] + Mannotriose (beta-1,4) [extracellular space] → ADP [cytosol] + H+ [cytosol] + Mannotriose (beta-1,4) [cytosol] + Phosphate [cytosol] | several | - | k79_101_77 | -
D-mannose transport via PEP:Pyr PTS | D-Mannose [extracellular space] + Phosphoenolpyruvate [cytosol] → D-Mannose 6-phosphate [cytosol] + Pyruvate [cytosol] | several | - | k79_48_16 or (k79_101_21 and k79_101_22) or (k79_77_7 and k79_96_68) or (k79_96_67 and k79_96_69) or (k79_96_68 and k79_96_69) or (k79_101_21 and k79_101_22 and k79_46_13) or (k79_101_21 and k79_101_22 and k79_96_68) or (k79_101_21 and k79_101_22 and k79_96_69) or (k79_96_67 and k79_96_68 and k79_96_69) or (k79_101_19 and k79_101_21 and k79_101_22 and k79_46_13) | -
Melibiose transport via ABC system (import) | ATP [cytosol] + H2O [cytosol] + Melibiose [extracellular space] → ADP [cytosol] + H+ [cytosol] + Melibiose [cytosol] + Phosphate [cytosol] | several | - | k79_17_1 and k79_17_2 | -
L-Methionine S-oxide transport via ABC system | ATP [cytosol] + H2O [cytosol] + L-Methionine Sulfoxide [extracellular space] → ADP [cytosol] + H+ [cytosol] + L-Methionine Sulfoxide [cytosol] + Phosphate [cytosol] | several | - | (k79_29_42 and k79_29_43) or (k79_29_43 and k79_42_20) | -
L-Methionine R-oxide transport via ABC system | ATP [cytosol] + H2O [cytosol] + L-methionine-R-sulfoxide [extracellular space] → ADP [cytosol] + H+ [cytosol] + L-methionine-R-sulfoxide [cytosol] + Phosphate [cytosol] | several | - | (k79_29_42 and k79_29_43) or (k79_29_43 and k79_42_20) | -
L methionine R oxide transport via ABC system | ATP [cytosol] + H2O [cytosol] + L methionine R oxide [extracellular space] → ADP [cytosol] + H+ [cytosol] + L methionine R oxide [cytosol] + Phosphate [cytosol] | several | - | (k79_117_10 and k79_117_11 and k79_43_9) or (k79_29_42 and k79_29_43 and k79_29_44) | -
L methionine S oxide transport via ABC system | ATP [cytosol] + H2O [cytosol] + L Methionine S oxide [extracellular space] → ADP [cytosol] + H+ [cytosol] + L Methionine S oxide [cytosol] + Phosphate [cytosol] | several | - | (k79_117_10 and k79_117_11 and k79_43_9) or (k79_29_42 and k79_29_43 and k79_29_44) | -
L-methionine transport via ABC system | ATP [cytosol] + H2O [cytosol] + L-Methionine [extracellular space] → ADP [cytosol] + H+ [cytosol] + L-Methionine [cytosol] + Phosphate [cytosol] | several | - | k79_117_10 or k79_18_6 or k79_42_21 or k79_43_9 or k79_9_31 or (k79_29_42 and k79_42_21) or (k79_29_43 and k79_42_22) or (k79_42_20 and k79_42_21) or (k79_117_10 and k79_117_11 and k79_43_9) or (k79_29_42 and k79_29_43 and k79_29_44) or (k79_29_42 and k79_29_43 and k79_42_22) or (k79_29_42 and k79_42_21 and k79_42_22) or (k79_29_43 and k79_42_20 and k79_42_22) or (k79_42_20 and k79_42_21 and k79_42_22) | -
Mannitol transport via PEP:Pyr PTS | D-Mannitol [extracellular space] + Phosphoenolpyruvate [cytosol] → D-Mannitol 1-phosphate [cytosol] + Pyruvate [cytosol] | several | - | k79_101_21 and k79_101_22 | -
Manganese transport via ABC system | ATP [cytosol] + H2O [cytosol] + Manganese [extracellular space] → ADP [cytosol] + H+ [cytosol] + Manganese [cytosol] + Phosphate [cytosol] | several | 3.6.3.35 | k79_38_13 or k79_38_164 or (k79_41_55 and k79_46_31) or (k79_46_28 and k79_46_31) or (k79_46_31 and k79_46_32) | -
Molybdate transport via ABC system | ATP [cytosol] + H2O [cytosol] + Molybdate [extracellular space] → ADP [cytosol] + H+ [cytosol] + Molybdate [cytosol] + Phosphate [cytosol] | several | 3.6.3.29 | k79_110_9 or k79_126_46 or k79_126_47 or k79_32_11 or k79_96_5 or (k79_110_9 and k79_126_46) or (k79_110_9 and k79_126_47) or (k79_126_46 and k79_126_47) or (k79_126_46 and k79_32_11) or (k79_110_9 and k79_126_46 and k79_126_47) or (k79_126_46 and k79_126_47 and k79_32_11) | -
Methanesulfonate transport via ABC system | ATP [cytosol] + H2O [cytosol] + Methanesulfonate [extracellular space] → ADP [cytosol] + H+ [cytosol] + Methanesulfonate [cytosol] + Phosphate [cytosol] | several | - | k79_50_89 | -
NADH: quinone oxidoreductas, NQR-type | 4 H+ [cytosol] + Sodium [cytosol] + NADH [cytosol] + Ubiquinone-8 [cytosol] → 3 H+ [periplasm] + Sodium [periplasm] + NAD+ [cytosol] + Ubiquinol-8 [cytosol] | several | - | k79_100_4 and k79_100_6 | -
Potassium/sodium symport system (periplasm) | Potassium [periplasm] + Sodium [periplasm] → Potassium [cytosol] + Sodium [cytosol] | several | - | k79_118_93 | -
Potassium transport via uniport (facilitated diffusion) | Potassium [extracellular space] ⇌ Potassium [cytosol] | several | - | k79_110_18 or k79_53_3 or k79_96_42 | -
Ammonium transport out via K+ antiport | Potassium [cytosol] + Ammonium [extracellular space] → Potassium [extracellular space] + Ammonium [cytosol] | several | - | k79_127_78 | -
Sodium proton antiporter (H:NA is 2) | 2 H+ [extracellular space] + Sodium [cytosol] → 2 H+ [cytosol] + Sodium [extracellular space] | several | - | k79_55_37 or (k79_55_37 and k79_96_16) | -
Ammonia ireversible transport (periplasm) | H+ [periplasm] + Ammonium [periplasm] → H+ [cytosol] + Ammonium [cytosol] | several | - | k79_127_78 | -
Nickel transport via ABC system | ATP [cytosol] + H2O [cytosol] + Nickel [extracellular space] → ADP [cytosol] + H+ [cytosol] + Nickel [cytosol] + Phosphate [cytosol] | several | 3.6.3.24 | k79_101_77 or k79_42_22 or (k79_101_75 and k79_41_41) or (k79_101_79 and k79_71_12) | -
OXAt_1 | Oxalate [extracellular space] ⇌ Oxalate [cytosol] | several | - | - | -
Phosphate transport via ABC system | ATP [cytosol] + H2O [cytosol] + Phosphate [extracellular space] → ADP [cytosol] + H+ [cytosol] + 2 Phosphate [cytosol] | several | 3.6.3.27 | k79_62_10 or k79_62_11 or k79_62_12 or k79_62_13 or (k79_62_10 and k79_62_11) or (k79_62_10 and k79_62_11 and k79_62_12) or (k79_62_10 and k79_62_11 and k79_62_12 and k79_62_13) | -
Phosphate transport in/out via three Na+ symporter | 3 Sodium [extracellular space] + Phosphate [extracellular space] → 3 Sodium [cytosol] + Phosphate [cytosol] | several | - | k79_12_30 | -
Propanoyl phosphate transport (transport mechanism unknown - evidence from biolog data) | Propanoyl phosphate [extracellular space] ⇌ Propanoyl phosphate [cytosol] | several | - | - | -
Diphosphate transport in via ABC system | ATP [cytosol] + H2O [cytosol] + Diphosphate [extracellular space] → ADP [cytosol] + H+ [cytosol] + Phosphate [cytosol] + Diphosphate [cytosol] | several | - | k79_62_10 and k79_62_11 and k79_62_12 and k79_62_13 | -
Tripeptide Opp3 transport | ATP [cytosol] + H2O [cytosol] + Proline-histidine-glutamine tripeptide [extracellular space] → ADP [cytosol] + H+ [cytosol] + Phosphate [cytosol] + Proline-histidine-glutamine tripeptide [cytosol] | several | - | k79_41_41 and k79_41_43 and k79_71_11 and k79_71_8 and k79_71_9 | -
L-proline transport via ABC system | ATP [cytosol] + H2O [cytosol] + L-Proline [extracellular space] → ADP [cytosol] + H+ [cytosol] + Phosphate [cytosol] + L-Proline [cytosol] | several | - | k79_117_10 or k79_13_83 or k79_18_6 or k79_29_44 or k79_38_40 or k79_43_9 or k79_9_31 or (k79_42_21 and k79_46_31) | -
Putrescine transport via ABC system | ATP [cytosol] + H2O [cytosol] + Putrescine [extracellular space] → ADP [cytosol] + H+ [cytosol] + Phosphate [cytosol] + Putrescine [cytosol] | several | 3.6.3.31 | k79_38_86 or k79_73_11 or (k79_73_10 and k79_73_11) or (k79_73_10 and k79_73_11 and k79_73_8 and k79_73_9) | -
Riboflavin transport in via proton symport | H+ [extracellular space] + Riboflavin C17H20N4O6 [extracellular space] → H+ [cytosol] + Riboflavin C17H20N4O6 [cytosol] | several | - | k79_41_58 and k79_41_59 and k79_41_60 | -
L-Rhamnose transport (transport mechanism unknown - evidence from biolog data) | L-Rhamnose [extracellular space] ⇌ L-Rhamnose [cytosol] | several | - | - | -
L-rhamnose transport (ATP-dependent) | ATP [cytosol] + H2O [cytosol] + L-Rhamnose [extracellular space] → ADP [cytosol] + H+ [cytosol] + Phosphate [cytosol] + L-Rhamnose [cytosol] | several | - | k79_101_78 and k79_101_79 and k79_41_41 | -
Salicin transport via PEP:Pyr PTS | Phosphoenolpyruvate [cytosol] + Salicin [extracellular space] → Pyruvate [cytosol] + Salicin 6-phosphate [cytosol] | several | - | (k79_101_20 and k79_101_22) or (k79_101_21 and k79_101_22) or (k79_101_21 and k79_101_22 and k79_38_97) | -
Tripeptide transport | ATP [cytosol] + H2O [cytosol] + Serine-glutamine-glycine tripeptide [extracellular space] → ADP [cytosol] + H+ [cytosol] + Phosphate [cytosol] + Serine-glutamine-glycine tripeptide [cytosol] | several | - | k79_41_41 and k79_41_43 and k79_71_11 and k79_71_8 and k79_71_9 | -
L-serine transport via ABC system (periplasm) | ATP [cytosol] + H2O [cytosol] + L-Serine [periplasm] → ADP [cytosol] + H+ [cytosol] + Phosphate [cytosol] + L-Serine [cytosol] | several | - | k79_29_31 | -
Siderophore Mediated Iron Acquisition: Staphyloferrin A transport via ABC | ATP [cytosol] + H2O [cytosol] + Iron bound extracellular staphyloferrin B [extracellular space] → ADP [cytosol] + Fe2+ [cytosol] + H+ [cytosol] + Phosphate [cytosol] + Staphyloferrin B [cytosol] | several | - | k79_91_21 and k79_91_22 and k79_91_24 | -
STFRNBt | Staphyloferrin B [cytosol] → Staphyloferrin B [extracellular space] | several | - | - | -
Siderophore Mediated Iron Acquisition: Staphyloferrin B transport via ABC | ATP [cytosol] + H2O [cytosol] + Iron bound extracellular staphyloferrin A [extracellular space] → ADP [cytosol] + Fe2+ [cytosol] + H+ [cytosol] + Phosphate [cytosol] + Staphyloferrin A [cytosol] | several | - | k79_91_21 and k79_91_22 and k79_91_23 | -
Siderophore Mediated Iron Acquisition: Staphyloferrin A export | ATP [cytosol] + H2O [cytosol] + Staphyloferrin A [cytosol] → ADP [cytosol] + H+ [cytosol] + Phosphate [cytosol] + Staphyloferrin A [extracellular space] | several | - | k79_91_21 and k79_91_22 and k79_91_24 | -
Sulfate transport in via proton symport | H+ [extracellular space] + Sulfate [extracellular space] → H+ [cytosol] + Sulfate [cytosol] | several | - | k79_29_33 | -
Spermidine transport via ABC system | ATP [cytosol] + H2O [cytosol] + Spermidine [extracellular space] → ADP [cytosol] + H+ [cytosol] + Phosphate [cytosol] + Spermidine [cytosol] | several | 3.6.3.31 | k79_73_11 or k79_73_9 or (k79_73_10 and k79_73_11) or (k79_73_10 and k79_73_11 and k79_73_8 and k79_73_9) | -
Sucrose ABC transporter (periplasm) | ATP [cytosol] + H2O [cytosol] + Sucrose [periplasm] → ADP [cytosol] + H+ [cytosol] + Phosphate [cytosol] + Sucrose [cytosol] | several | - | k79_13_20 and k79_18_3 and k79_48_33 | -
Sucrose transport via PEP:Pyr PTS | Phosphoenolpyruvate [cytosol] + Sucrose [extracellular space] → Pyruvate [cytosol] + Sucrose 6-phosphate [cytosol] | several | - | k79_17_35 or (k79_101_21 and k79_101_22) or (k79_101_21 and k79_101_22 and k79_17_35) or (k79_101_21 and k79_101_22 and k79_38_97) or (k79_101_21 and k79_101_22 and k79_42_5) | -
Sulfate transport via ABC system | ATP [cytosol] + H2O [cytosol] + Sulfate [extracellular space] → ADP [cytosol] + H+ [cytosol] + Phosphate [cytosol] + Sulfate [cytosol] | several | 3.6.3.25 | k79_110_9 or k79_126_46 or k79_126_47 or k79_38_40 or k79_50_89 or k79_9_49 or (k79_110_9 and k79_126_46) or (k79_110_9 and k79_126_47) or (k79_111_24 and k79_13_21) or (k79_126_46 and k79_126_47) or (k79_110_9 and k79_126_46 and k79_126_47) | -
Sulfur diffusion | Sulfur [extracellular space] ⇌ Sulfur [cytosol] | several | - | none (spontaneous) | -
Tartrate/succinate antiporter | Succinate [cytosol] + L-tartrate [extracellular space] ⇌ Succinate [extracellular space] + L-tartrate [cytosol] | several | - | - | -
Taurine transport via ABC system | ATP [cytosol] + H2O [cytosol] + Taurine [extracellular space] → ADP [cytosol] + H+ [cytosol] + Phosphate [cytosol] + Taurine [cytosol] | several | 3.6.3.36 | k79_16_19 or k79_16_20 or k79_38_40 or k79_50_89 or (k79_16_20 and k79_38_40) | -
Thymidine transport in via proton symport | H+ [extracellular space] + Thymidine [extracellular space] → H+ [cytosol] + Thymidine [cytosol] | several | - | k79_9_54 | -
Thiamine transport via ABC system | ATP [cytosol] + H2O [cytosol] + Thiamin [extracellular space] → ADP [cytosol] + H+ [cytosol] + Phosphate [cytosol] + Thiamin [cytosol] | several | - | k79_73_2 or (k79_73_1 and k79_73_2) | -
Trehalose  transport via ABC system | ATP [cytosol] + H2O [cytosol] + Trehalose [extracellular space] → ADP [cytosol] + H+ [cytosol] + Phosphate [cytosol] + Trehalose [cytosol] | several | - | k79_17_2 or (k79_17_46 and k79_18_3) | -
Trehalose transport via PEP:Pyr PTS | Phosphoenolpyruvate [cytosol] + Trehalose [extracellular space] → Pyruvate [cytosol] + Alpha,alpha'-Trehalose 6-phosphate [cytosol] | several | 2.7.1.69 | (k79_101_19 and k79_9_90) or (k79_101_21 and k79_101_22 and k79_17_35) or (k79_101_21 and k79_101_22 and k79_91_8) | -
Thiosulfate transport via ABC system | ATP [cytosol] + H2O [cytosol] + Thiosulfate [extracellular space] → ADP [cytosol] + H+ [cytosol] + Phosphate [cytosol] + Thiosulfate [cytosol] | several | 3.6.3.25 | k79_110_9 or k79_126_46 or k79_126_47 or k79_38_40 or (k79_110_9 and k79_126_46) or (k79_110_9 and k79_126_47) or (k79_126_46 and k79_126_47) or (k79_110_9 and k79_126_46 and k79_126_47) | -
Urate permease | H+ [extracellular space] + Urate [extracellular space] → H+ [cytosol] + Urate [cytosol] | several | - | k79_13_38 | -
Uracil transport in via proton symport | H+ [extracellular space] + Uracil [extracellular space] → H+ [cytosol] + Uracil [cytosol] | several | - | k79_13_38 or k79_50_55 | -
L-valine transport via ABC system | ATP [cytosol] + H2O [cytosol] + L-Valine [extracellular space] → ADP [cytosol] + H+ [cytosol] + Phosphate [cytosol] + L-Valine [cytosol] | several | - | k79_117_10 or k79_18_6 or k79_43_9 or k79_9_31 or (k79_16_26 and k79_42_33) | -
L valine reversible transport via proton symport | H+ [extracellular space] + L-Valine [extracellular space] → H+ [cytosol] + L-Valine [cytosol] | several | - | k79_9_82 | -
Xanthine transport in via proton symport | H+ [extracellular space] + Xanthine [extracellular space] → H+ [cytosol] + Xanthine [cytosol] | several | - | k79_13_38 | -
Xylotriose ABC transport | ATP [cytosol] + H2O [cytosol] + Xylotriose [extracellular space] → ADP [cytosol] + H+ [cytosol] + Phosphate [cytosol] + Xylotriose [cytosol] | several | - | k79_123_48 and k79_41_41 | -
Oligo-xylan ABC transport | ATP [cytosol] + H2O [cytosol] + Xylan (4 backbone units, 1 glcur side chain) [extracellular space] → ADP [cytosol] + H+ [cytosol] + Phosphate [cytosol] + Xylan (4 backbone units, 1 glcur side chain) [cytosol] | several | - | (k79_123_48 and k79_41_41) or (k79_101_76 and k79_101_77 and k79_101_78 and k79_101_79) | -
Xylobiose ABC transport | ATP [cytosol] + H2O [cytosol] + Xylobiose [extracellular space] → ADP [cytosol] + H+ [cytosol] + Phosphate [cytosol] + Xylobiose [cytosol] | several | - | k79_123_48 and k79_41_41 | -
D-xylose transport via ABC system | ATP [cytosol] + H2O [cytosol] + D-Xylose [extracellular space] → ADP [cytosol] + H+ [cytosol] + Phosphate [cytosol] + D-Xylose [cytosol] | several | - | k79_81_22 or (k79_123_48 and k79_41_41) or (k79_101_76 and k79_101_77 and k79_101_78 and k79_101_79) | -
D-xylose transport in via proton symport | H+ [extracellular space] + D-Xylose [extracellular space] → H+ [cytosol] + D-Xylose [cytosol] | several | - | k79_38_43 | -
Zinc transport via ABC system | ATP [cytosol] + H2O [cytosol] + Zinc [extracellular space] → ADP [cytosol] + H+ [cytosol] + Phosphate [cytosol] + Zinc [cytosol] | several | 3.6.3.5 | k79_101_77 or k79_127_83 or k79_38_67 or k79_46_31 or (k79_46_28 and k79_46_31) or (k79_46_28 and k79_46_55) or (k79_46_31 and k79_46_32) | -
Facilitated diffusion | Folate [extracellular space] → Folate [cytosol] | several | - | k79_41_58 and k79_41_59 and k79_41_60 | -
Acetoin transport via ABC system | R Acetoin [extracellular space] + ATP [cytosol] + H2O [cytosol] → R Acetoin [cytosol] + ADP [cytosol] + H+ [cytosol] + Phosphate [cytosol] | several | - | k79_9_76 or (k79_12_19 and k79_12_20 and k79_16_26) | -
Acetoin efflux  via ABC system | R Acetoin [cytosol] + ATP [cytosol] + H2O [cytosol] → R Acetoin [extracellular space] + ADP [cytosol] + H+ [cytosol] + Phosphate [cytosol] | several | - | k79_12_19 and k79_12_20 and k79_16_26 | -
Choline transport via ABC system | ATP [cytosol] + Choline [extracellular space] + H2O [cytosol] → ADP [cytosol] + Choline [cytosol] + H+ [cytosol] + Phosphate [cytosol] | several | - | k79_12_23 or k79_38_40 or k79_41_60 or k79_50_89 or (k79_125_4 and k79_38_40) | -
T00114b | ATP [cytosol] + Choline [cytosol] + H2O [cytosol] → ADP [cytosol] + Choline [extracellular space] + H+ [cytosol] + Phosphate [cytosol] | several | - | - | -
Cobalt (Co+2) transport via diffusion (extracellular to cytoplasm) | Co2+ [cytosol] ⇌ Co2+ [extracellular space] | several | - | k79_100_28 or k79_126_80 or k79_9_40 | -
Cobalt transport via ABC system | ATP [cytosol] + Co2+ [extracellular space] + H2O [cytosol] → ADP [cytosol] + Co2+ [cytosol] + H+ [cytosol] + Phosphate [cytosol] | several | - | k79_101_77 or k79_41_59 or k79_41_60 or k79_73_2 or (k79_41_58 and k79_41_59 and k79_41_60) | -
Copper transport via ABC system | ATP [cytosol] + Copper [extracellular space] + H2O [cytosol] → ADP [cytosol] + Copper [cytosol] + H+ [cytosol] + Phosphate [cytosol] | several | 3.6.3.4 | k79_38_83 | -
Copper export via ATPase | ATP [cytosol] + Copper [cytosol] + H2O [cytosol] → ADP [cytosol] + Copper [extracellular space] + H+ [cytosol] + Phosphate [cytosol] | several | 3.6.3.4 | k79_38_83 | -
D-methionine transport via ABC system | ATP [cytosol] + H2O [cytosol] + D-Methionine [extracellular space] → ADP [cytosol] + H+ [cytosol] + D-Methionine [cytosol] + Phosphate [cytosol] | several | - | (k79_29_43 and k79_42_22) or (k79_117_10 and k79_117_11 and k79_43_9) or (k79_29_42 and k79_29_43 and k79_29_44) or (k79_29_42 and k79_42_21 and k79_42_22) or (k79_42_20 and k79_42_21 and k79_42_22) | -
Methionine antiporter | H+ [extracellular space] + D-Methionine [cytosol] → H+ [cytosol] + D-Methionine [extracellular space] | several | - | k79_61_43 | -
Magnesium transport via ABC system | ATP [cytosol] + H2O [cytosol] + Magnesium [extracellular space] → ADP [cytosol] + H+ [cytosol] + Magnesium [cytosol] + Phosphate [cytosol] | several | 3.6.3.2 | k79_100_28 | -
Magnesium transport in/out via permease (no H+) | Magnesium [cytosol] ⇌ Magnesium [extracellular space] | several | - | k79_100_28 or k79_126_80 or k79_38_169 or k79_9_4 or k79_9_40 | -
D-ribose transport via ABC system | ATP [cytosol] + H2O [cytosol] + D-Ribose [extracellular space] → ADP [cytosol] + H+ [cytosol] + Phosphate [cytosol] + D-Ribose [cytosol] | several | 3.6.3.17 | k79_29_31 or k79_81_22 or (k79_17_45 and k79_38_44) or (k79_17_46 and k79_18_3) or (k79_17_44 and k79_17_45 and k79_17_46 and k79_18_3) | -
D ribose transport out via ABC system | ATP [cytosol] + H2O [cytosol] + D-Ribose [cytosol] → ADP [cytosol] + H+ [cytosol] + Phosphate [cytosol] + D-Ribose [extracellular space] | several | - | k79_81_22 | -

Subsystem: Transport